Cardiolipin Biosynthesis CL(a-13:0/a-21:0/a-15:0/a-15:0)[rac] (SMP0423187)

Organism: Mus musculus
Category: Metabolite Pathway / Metabolic

Description:
Cardiolipin (CL) is an important component of the inner mitochondrial membrane where it constitutes about 20% of the total lipid composition. It is essential for the optimal function of numerous enzymes that are involved in mitochondrial energy metabolism (Wikipedia). Cardiolipin biosynthesis occurs mainly in the mitochondria, but there also exists an alternative synthesis route for CDP-diacylglycerol that takes place in the endoplasmic reticulum. This second route may supplement this pathway. All membrane-localized enzymes are coloured dark green in the image. First, dihydroxyacetone phosphate (or glycerone phosphate) from glycolysis is used by the cytosolic enzyme glycerol-3-phosphate dehydrogenase [NAD(+)] to synthesize sn-glycerol 3-phosphate. Second, the mitochondrial outer membrane enzyme glycerol-3-phosphate acyltransferase esterifies an acyl-group to the sn-1 position of sn-glycerol 3-phosphate to form 1-acyl-sn-glycerol 3-phosphate (lysophosphatidic acid or LPA). Third, the enzyme 1-acyl-sn-glycerol-3-phosphate acyltransferase converts LPA into phosphatidic acid (PA or 1,2-diacyl-sn-glycerol 3-phosphate) by esterifying an acyl-group to the sn-2 position of the glycerol backbone. PA is then transferred to the inner mitochondrial membrane to continue cardiolipin synthesis. Fourth, magnesium-dependent phosphatidate cytidylyltransferase catalyzes the conversion of PA into CDP-diacylglycerol. Fifth, CDP-diacylglycerol--glycerol-3-phosphate 3-phosphatidyltransferase synthesizes phosphatidylglycerophosphate (PGP). Sixth, phosphatidylglycerophosphatase and protein-tyrosine phosphatase dephosphorylates PGP to form phosphatidylglycerol (PG). Last, cardiolipin synthase catalyzes the synthesis of cardiolipin by transferring a phosphatidyl group from a second CDP-diacylglycerol to PG. It requires a divalent metal cation cofactor.

Reactions among these elements:
1. Dihydroxyacetone phosphate + NADH => Glycerol 3-phosphate + NAD; enzyme: Glycerol-3-phosphate dehydrogenase [NAD(+)], cytoplasmic (Gpd1)
2. Anteisotridecanoyl-CoA + Glycerol 3-phosphate => Coenzyme A + LysoPA(a-13:0/0:0); enzyme: Glycerol-3-phosphate acyltransferase
3. LysoPA(a-13:0/0:0) + Anteisoheneicosanoyl-CoA => PA(a-13:0/a-21:0) + Coenzyme A; enzyme: 1-Acyl-sn-glycerol-3-phosphate acyltransferase epsilon
4. Cytidine triphosphate + PA(a-13:0/a-21:0) => Pyrophosphate + CDP-DG(a-13:0/a-21:0); enzyme: Phosphatidate cytidylyltransferase 2
5. CDP-DG(a-13:0/a-21:0) + Glycerol 3-phosphate => PGP(a-13:0/a-21:0) + Cytidine monophosphate; enzyme: CDP-diacylglycerol--glycerol-3-phosphate 3-phosphatidyltransferase, mitochondrial

Proteins:
Glycerol-3-phosphate dehydrogenase [NAD(+)], cytoplasmic (Gpd1, P13707); Glycerol-3-phosphate dehydrogenase [NAD(+)], cytoplasmic (Gpd1, Q5DTS5); 1-Acyl-sn-glycerol-3-phosphate acyltransferase epsilon (Agpat5, Q9D1E8); 1-acyl-sn-glycerol-3-phosphate acyltransferase epsilon (Agpat5, Q8CGN6); Phosphatidate cytidylyltransferase 2 (Cds2, Q99L43); Phosphatidate cytidylyltransferase 2 (Cds2, Q6NSU1); CDP-diacylglycerol--glycerol-3-phosphate 3-phosphatidyltransferase, mitochondrial (Pgs1, Q8BHF7); CDP-diacylglycerol--glycerol-3-phosphate 3-phosphatidyltransferase, mitochondrial (Pgs1, Q8R4R7); Phosphatidylglycerophosphatase and protein-tyrosine phosphatase 1 (Ptpmt1, Q66GT5); Phosphatidylglycerophosphatase and protein-tyrosine phosphatase 1 (Ptpmt1, Q9D622); Glycerol-3-phosphate acyltransferase; Cardiolipin synthase

Genes in the diagram:
Gpam, Crls1

Metabolites:
Anteisoheneicosanoyl-CoA; Anteisotridecanoyl-CoA; CDP-DG(a-13:0/a-21:0); CDP-DG(a-15:0/a-15:0); Coenzyme A; Cytidine monophosphate; Cytidine triphosphate; Dihydroxyacetone phosphate; Glycerol 3-phosphate; Hydrogen Ion; LysoPA(a-13:0/0:0); NAD; NADH; PA(a-13:0/a-21:0); PG(16:0/16:0); PGP(a-13:0/a-21:0); Phosphate; Pyrophosphate; Water

References:
PMID 3027100, PMID 3755721, PMID 3015943, PMID 1721057, PMID 16682971, PMID 16141072